Cardiolipin Biosynthesis CL(16:0/14:0/22:5(4Z,7Z,10Z,13Z,16Z)/14:0) (SMP0205813)

Organism: Homo sapiens
Category: Metabolite Pathway / Metabolic

Summary:
Cardiolipin (CL) is an important component of the inner mitochondrial membrane where it constitutes about 20% of the total lipid composition. It is essential for the optimal function of numerous enzymes that are involved in mitochondrial energy metabolism (Wikipedia). Cardiolipin biosynthesis occurs mainly in the mitochondria, but there also exists an alternative synthesis route for CDP-diacylglycerol that takes place in the endoplasmic reticulum. This second route may supplement this pathway. All membrane-localized enzymes are coloured dark green in the image. First, dihydroxyacetone phosphate (or glycerone phosphate) from glycolysis is used by the cytosolic enzyme glycerol-3-phosphate dehydrogenase [NAD(+)] to synthesize sn-glycerol 3-phosphate. Second, the mitochondrial outer membrane enzyme glycerol-3-phosphate acyltransferase esterifies an acyl-group to the sn-1 position of sn-glycerol 3-phosphate to form 1-acyl-sn-glycerol 3-phosphate (lysophosphatidic acid or LPA). Third, the enzyme 1-acyl-sn-glycerol-3-phosphate acyltransferase converts LPA into phosphatidic acid (PA or 1,2-diacyl-sn-glycerol 3-phosphate) by esterifying an acyl-group to the sn-2 position of the glycerol backbone. PA is then transferred to the inner mitochondrial membrane to continue cardiolipin synthesis. Fourth, magnesium-dependent phosphatidate cytidylyltransferase catalyzes the conversion of PA into CDP-diacylglycerol. Fifth, CDP-diacylglycerol--glycerol-3-phosphate 3-phosphatidyltransferase synthesizes phosphatidylglycerophosphate (PGP). Sixth, phosphatidylglycerophosphatase and protein-tyrosine phosphatase dephosphorylates PGP to form phosphatidylglycerol (PG). Last, cardiolipin synthase catalyzes the synthesis of cardiolipin by transferring a phosphatidyl group from a second CDP-diacylglycerol to PG. It requires a divalent metal cation cofactor.

Proteins:
Glycerol-3-phosphate dehydrogenase [NAD(+)], cytoplasmic (GPD1, P21695); 1-Acyl-sn-glycerol-3-phosphate acyltransferase epsilon (AGPAT5, Q9NUQ2); Phosphatidate cytidylyltransferase 2 (CDS2, O95674); CDP-diacylglycerol--glycerol-3-phosphate 3-phosphatidyltransferase, mitochondrial (PGS1, Q32NB8); Phosphatidylglycerophosphatase and protein-tyrosine phosphatase 1 (PTPMT1, Q8WUK0); Cardiolipin synthase (CRLS1, Q9UJA2); Glycerol-3-phosphate acyltransferase

Genes in the diagram:
GPAM

Metabolites:
CDP-DG(16:0/14:0); Coenzyme A; Cytidine monophosphate; Cytidine triphosphate; Dihydroxyacetone phosphate; Glycerol 3-phosphate; Hydrogen Ion; LysoPA(16:0/0:0); NAD; NADH; PA(16:0/14:0); PG(16:0/16:0); PGP(16:0/14:0); Phosphate; Pyrophosphate; Tetradecanoyl-CoA ; Water

Reactions among these elements:
1. Dihydroxyacetone phosphate + NADH => Glycerol 3-phosphate + NAD; catalysed by Glycerol-3-phosphate dehydrogenase [NAD(+)], cytoplasmic (GPD1)

References:
PMID 16678169, PMID 21173190, PMID 22409430, PMID 16460752, PMID 24549054, PMID 7772607, PMID 14702039, PMID 17974005